Primary bile acid biosynthesis in Secundilactobacillus collinoides
Subsystem of Lactobacillus collinoides strain 237 (Tjmoutinho/Lactobacillus), a genome-scale metabolic model of Secundilactobacillus collinoides. It holds 8 reactions and 9 genes.
The model file names no subsystems; reactions are grouped by the subsystem or pathway that their identifiers have in BiGG, VMH, KEGG or MetaCyc, so a group may be only a fragment of its pathway.

1. chenodeoxycholoyltaurine amidohydrolase (rxn02796_c), EC 3.5.1.24, 3.5.1.74
   H2O + Taurochenodeoxycholate ⇌ Taurine + Chenodiol  (cytosol)
   Genes: 33960_._6_._peg_._1300

2. Taurocholate amidohydrolase (rxn02015_c), EC 3.5.1.24
   H2O + Taurocholate ⇌ Taurine + Cholate  (cytosol)
   Genes: 33960_._6_._peg_._1300

3. Glycocholate amidohydrolase (rxn04068_c), EC 3.5.1.24
   H2O + Glycocholate ⇌ Glycine + Cholate  (cytosol)
   Genes: 33960_._6_._peg_._1300

4. Glycochenodeoxycholate amidohydrolase (rxn02795_c), EC 3.5.1.24
   H2O + Glycochenodeoxycholate ⇌ Glycine + Chenodiol  (cytosol)
   Genes: 33960_._6_._peg_._1300

5. 3alpha,7alpha,12alpha-trihydroxy-5beta-cholanoyl-CoA:propanoyl-CoA C-acyltransferase (rxn02639_c), EC 2.3.1.176
   Propionyl-CoA + Choloyl-CoA ⇌ CoA + 3alpha,7alpha,12alpha-Trihydroxy-5beta-24-oxocholestanoyl-CoA  (cytosol)
   Genes: 33960_._6_._peg_._1385 or 33960_._6_._peg_._2626 or 33960_._6_._peg_._3055 or 33960_._6_._peg_._3255

6. 3alpha,7alpha,12alpha,24-tetrahydroxy-5beta-cholestanoyl-CoA:NAD+ oxidoreductase (rxn03289_c), EC 1.1.1.35
   NAD + 3alpha,7alpha,12alpha,24-Tetrahydroxy-5beta-cholestanoyl-CoA ⇌ NADH + H+ + 3alpha,7alpha,12alpha-Trihydroxy-5beta-24-oxocholestanoyl-CoA  (cytosol)
   Genes: 33960_._6_._peg_._1579 or 33960_._6_._peg_._1618 or 33960_._6_._peg_._1835 or 33960_._6_._peg_._2378

7. 3alpha,7alpha,24-trihydroxy-5beta-cholestanoyl-CoA:NAD+ oxidoreductase (rxn03287_c), EC 1.1.1.35
   NAD + 3alpha,7alpha,24-Trihydroxy-5beta-cholestanoyl-CoA ⇌ NADH + H+ + 3alpha,7alpha-Dihydroxy-5beta-24-oxocholestanoyl-CoA  (cytosol)
   Genes: 33960_._6_._peg_._1579 or 33960_._6_._peg_._1618 or 33960_._6_._peg_._1835 or 33960_._6_._peg_._2378

8. Propanoyl-CoA:acetyl-CoA C-acyltransferase (rxn14138_c), EC 2.3.1.176
   Propionyl-CoA + Chenodeoxycholoyl-CoA ⇌ CoA + 3alpha,7alpha-Dihydroxy-5beta-24-oxocholestanoyl-CoA  (cytosol)
   Genes: 33960_._6_._peg_._1385 or 33960_._6_._peg_._2626 or 33960_._6_._peg_._3055 or 33960_._6_._peg_._3255

Genes: 33960_._6_._peg_._1300, 33960_._6_._peg_._1385, 33960_._6_._peg_._2626, 33960_._6_._peg_._3055, 33960_._6_._peg_._3255, 33960_._6_._peg_._1579, 33960_._6_._peg_._1618, 33960_._6_._peg_._1835, 33960_._6_._peg_._2378